output (mishakula-group/BioEMMA_article): L-lysine degradation VI
Organism: an organism or community that the file does not name
3 reactions and 1 gene.

1. L-2-Aminoadipate-6-semialdehyde:NAD(P)+ 6-oxidoreductase (rxn02224_c0), EC 1.2.1.31
   PPi + alpha-Aminoadipoyl-C6-AMP => ATP + L-2-Aminoadipate  (cytosol)
   Genes: GJPNBCKF_00715
   KEGG R03098; MetaNetX MNXR107947

2. L-2-Aminoadipate-6-semialdehyde:NAD+ 6-oxidoreductase (rxn02226_c0), EC 1.2.1.31
   H2O + NAD + 2-Aminoadipate 6-semialdehyde <=> 2 H+ + NADH + L-2-Aminoadipate  (cytosol)
   Genes: GJPNBCKF_00715
   KEGG R03102; MetaNetX MNXR95158

3. L-2-Aminoadipate-6-semialdehyde:NADP+ 6-oxidoreductase (rxn02227_c0), EC 1.2.1.31
   H2O + NADP + 2-Aminoadipate 6-semialdehyde <=> 2 H+ + NADPH + L-2-Aminoadipate  (cytosol)
   Genes: GJPNBCKF_00715
   KEGG R03103; MetaNetX MNXR107948